Drug metabolism - other enzymes in Bacteroides cellulosilyticus (metagenomic species pangenome msp_0003)
Subsystem of Gut microbiome atlas model msp_0003, a genome-scale metabolic model of Bacteroides cellulosilyticus (metagenomic species pangenome msp_0003). It holds 12 reactions.
The model file names no subsystems; reactions are grouped by the subsystem or pathway that their identifiers have in BiGG, VMH, KEGG or MetaCyc, so a group may be only a fragment of its pathway.

- NH3 + Doxifluridine → H2O + H+ + 5'-Deoxy-5-fluorocytidine in the cytosol. 5'-deoxy-5-fluorocytidine aminohydrolase (EC 3.5.4.5), no gene assigned.
- H2O + 5-Fluorodihydrouracil → H+ + 2-Fluoro-3-ureidopropionic acid in the cytosol. 5,6-dihydro-5-fluorouracil amidohydrolase (EC 3.5.2.2), no gene assigned.
- Ribose 1-phosphate + 5-FU ⇌ Phosphate + H+ + 5-Fluorouridine in the cytosol. 5-fluorouridine:phosphate alpha-D-ribosyltransferase (EC 2.4.2.3), no gene assigned.
- ATP + 5-Fluorouridine ⇌ ADP + 5-Fluorouridine monophosphate in the cytosol. ATP:5-fluorouridine 5'-phosphotransferase (EC 2.7.1.48), no gene assigned.
- PRPP + 5-FU → PPi + 5-Fluorouridine monophosphate in the cytosol. 5-fluorouridine monophosphate:diphosphate (EC 2.4.2.10), no gene assigned.
- ATP + Floxuridine → ADP + 5-Fluorodeoxyuridine monophosphate in the cytosol. ATP:5-fluorodeoxyuridine 5'-phosphotransferase (EC 2.7.1.21), no gene assigned.
- PRPP + Mercaptopurine ⇌ PPi + 6-Thioinosine 5'-monophosphate in the cytosol. 6-thioinosine 5'-monophosphate:diphosphate (EC 2.4.2.8), no gene assigned.
- H2O + NAD + 6-Thioinosine 5'-monophosphate ⇌ NADH + H+ + 6-Thioxanthine 5'-monophosphate in the cytosol. 6-thioinosine 5'-monophosphate:NAD+ oxidoreductase (EC 1.1.1.205), no gene assigned.
- PRPP + 6-Methylmercaptopurine → PPi + 6-Methylthioinosine-5'-monophosphate in the cytosol. 6-methylthiopurine 5'-monophosphate ribonucleotide:diphosphate (EC 2.4.2.8), no gene assigned.
- PRPP + Thioguanine ⇌ PPi + 6-Thioguanosine monophosphate in the cytosol. 6-thioguanosine monophosphate:diphosphate (EC 2.4.2.8), no gene assigned.
- PPi + AMP + L-Glutamate + H+ + 6-Thioguanosine monophosphate → H2O + ATP + L-Glutamine + 6-Thioxanthine 5'-monophosphate in the cytosol. 6-thioxanthine 5'-monophosphate:L-glutamine amido-ligase (EC 6.3.5.2), no gene assigned.
- H2O + SN-38G → Glucuronate + SN-38 in the cytosol. SN38 glucuronide glucuronosohydrolase (EC 3.2.1.31), no gene assigned.